Pantothenate and CoA biosynthesis in Blautia obeum
Subsystem of Ruminococcus_obeum (ChildrenGutMicrobialGEMs), a genome-scale metabolic model of Blautia obeum. It holds 12 reactions.

1. 2,3-Dihydroxy-3-methylbutanoate:NADP+ oxidoreductase (isomerizing) (rxn02186), EC 1.1.1.86
   H+ + NADPH + ALCTT ⇌ NADP + 2,3-Dihydroxy-isovalerate  (cyrosol)

2. 2,3-Dihydroxy-3-methylbutanoate hydro-lyase (rxn00898), EC 4.2.1.9
   2,3-Dihydroxy-isovalerate → H2O + 3-Methyl-2-oxobutanoate  (cyrosol)

3. 5,10-Methylenetetrahydrofolate:3-methyl-2-oxobutanoate (rxn00912), EC 2.1.2.11
   H2O + 3-Methyl-2-oxobutanoate + 5-10-Methylenetetrahydrofolate → Tetrahydrofolate + 2-Dehydropantoate  (cyrosol)
   Genes: unknown gene

4. Pantoate NADP 2 oxidoreductase (rxn01790), EC 1.1.1.169
   NADP + Pantoate ⇌ H+ + NADPH + 2-Dehydropantoate  (cyrosol)

5. Pantothenate amidohydrolase (rxn01792), EC 3.5.1.22
   Pantoate + beta-Alanine → H2O + PAN  (cyrosol)
   Genes: unknown gene

6. ATP:pantothenate 4'-phosphotransferase (rxn12510), EC 2.7.1.33
   ATP + PAN ⇌ ADP + 4-phosphopantothenate  (cyrosol)

7. phosphopantothenate-cysteine ligase (rxn09177), EC 6.3.2.5
   CTP + L-Cysteine + 4-phosphopantothenate → PPi + CMP + (R)-4'-Phosphopantothenoyl-L-cysteine  (cyrosol)

8. N-[(R)-4'-Phosphopantothenoyl]-L-cysteine carboxy-lyase (rxn02341), EC 4.1.1.36
   H+ + (R)-4'-Phosphopantothenoyl-L-cysteine → CO2 + Phosphopantetheine  (cyrosol)

9. ATP:pantetheine-4'-phosphate adenylyltransferase (rxn02175), EC 2.7.7.3
   ATP + Phosphopantetheine ⇌ PPi + Dephospho-CoA  (cyrosol)

10. ATP:dephospho-CoA 3'-phosphotransferase (rxn00100), EC 2.7.1.24
   ATP + Dephospho-CoA → ADP + CoA  (cyrosol)

11. [Acyl-carrier-protein] 4'-pantetheine-phosphohydrolase (rxn06022), EC 3.1.4.14
   Phosphopantetheine + apo-ACP → H2O + ACP  (cyrosol)
   Genes: unknown gene

12. 4 Phosphopantothenate L cysteine ligase (rxn12512), EC 6.3.2.5
   ATP + L-Cysteine + 4-phosphopantothenate → PPi + (R)-4'-Phosphopantothenoyl-L-cysteine + AMP  (cyrosol)